G2M07 (sirno/niche_expansion_data): Reactions with no subsystem
Organism: an organism or community that the file does not name
17 reactions and 12 genes.

1. Alcohol dehydrogenase (propanol) (ALCD3), EC 1.1.1.202
   NAD+ + 1-Propanol ⇌ H+ + NADH + Propanal  (cytosol)
   Genes: SEED_fig_6666666_304741_peg_2889

2. CYSS2, EC 2.5.1.47
   O-Acetyl-L-serine + Thiosulfate → Acetate + S-Sulfo-L-cysteine  (cytosol)
   Genes: SEED_fig_6666666_304741_peg_2400

3. SCYSSL (SCYSSL_1)
   2 Reduced glutathione + S-Sulfo-L-cysteine ⇌ L-Cysteine + Oxidized glutathione + H+ + Sulfite  (cytosol)

4. Biomass reaction (Growth)
   0.000215957 10-Formyltetrahydrofolate + 0.497466 L-Alanine + 0.000215957 S-Adenosyl-L-methionine + 0.286451 L-Arginine + 0.233442 L-Asparagine + 0.233442 L-Aspartate + 52.4155 ATP + 0.00504062 Calcium + 0.00504062 Chloride + 0.000557809 CoA + 9.68419e-05 Co2+ + 0.129292 CTP + 0.000686609 Cu2+ + 0.0886878 L-Cysteine + 0.0253397 DATP + 0.0261638 DCTP + 0.0261638 DGTP + 0.0253397 DTTP + 0.000215957 FAD + 0.00650293 Fe2+ + 0.00756142 Fe3+ + 0.254849 L-Glutamine + 0.254849 L-Glutamate + 0.59329 Glycine + 0.208303 GTP + 47.0666 H2O + 0.0917461 L-Histidine + 0.281354 L-Isoleucine + 0.189029 Potassium + 0.436303 L-Leucine + 0.332324 L-Lysine + 0.148832 L-Methionine + 0.00840103 Magnesium + 0.000215957 5,10-Methylenetetrahydrofolate + 0.000669178 Mn2+ + 9.68419e-05 Menaquinol 8 + 0.00177318 NAD+ + 0.000432883 NADP+ + 0.179414 L-Phenylalanine + 0.214074 L-Proline + 0.000215957 Pyridoxal 5'-phosphate + 0.000215957 Riboflavin + 0.208977 L-Serine + 0.004201 Sulfate + 0.000215957 5,6,7,8-Tetrahydrofolate + 0.000215957 Thiamine diphosphate + 0.245675 L-Threonine + 0.0550478 L-Tryptophan + 0.133541 L-Tyrosine + 0.0968419 Undecaprenyl-diphospho-N-acetylmuramoyl-(N-acetylglucosamine)-L-ala-D-glu-meso-2,6-diaminopimeloyl-D-ala-D-ala + 0.139553 UTP + 0.409798 L-Valine + 0.000330231 Zinc → 52.2462 ADP + 52.2462 H+ + 52.242 Phosphate + 0.749462 Diphosphate  (cytosol)

5. 3 hydroxyacyl CoA dehydratase  3 hydroxybutanoyl CoA (ECOAH1_2)
   S 3 Hydroxybutyryl CoA ⇌ Crotonoyl-CoA + H2O  (cytosol)
   Genes: SEED_fig_6666666_304741_peg_2680

6. 3 hydroxyacyl CoA dehydratase  3 hydroxydodecanoyl CoA (ECOAH5_2)
   (S)-3-Hydroxydodecanoyl-CoA ⇌ H2O + Trans Dodec 2 enoyl CoA  (cytosol)
   Genes: SEED_fig_6666666_304741_peg_2680

7. Flavodoxin reductase (NADPH) (FLDR), EC 1.19.1.1, 1.19.1.
   H+ + NADPH + Flavodoxin (oxidized) - obsolete → NADP+ + Flavodoxin (reduced) - obsolete  (cytosol)
   Genes: SEED_fig_6666666_304741_peg_1150 or SEED_fig_6666666_304741_peg_2383 or SEED_fig_6666666_304741_peg_3233

8. Glutaredoxin reductase (GRXR), EC 1.8.4.2
   Glutaredoxin (oxidized) + 2 Reduced glutathione → Glutaredoxin (reduced) + Oxidized glutathione  (cytosol)
   Genes: SEED_fig_6666666_304741_peg_2549 or SEED_fig_6666666_304741_peg_608

9. Acetohydroxy acid isomeroreductase (KARA1i), EC 1.1.1.86
   (S)-2-Acetolactate + H+ + NADPH → (R)-2,3-Dihydroxy-3-methylbutanoate + NADP+  (cytosol)
   Genes: SEED_fig_6666666_304741_peg_218

10. 3-ketoacyl-CoA thiolase (KAT2), EC 2.3.1.9
   3-Oxohexanoyl-CoA + CoA → Acetyl-CoA + Butanoyl-CoA  (cytosol)
   Genes: SEED_fig_6666666_304741_peg_2169 or SEED_fig_6666666_304741_peg_2219

11. Hydroxymethylglutaryl CoA synthase (ir) (HMGCOASi), EC 2.3.3.10
   Acetoacetyl-CoA + Acetyl-CoA + H2O → CoA + H+ + Hydroxymethylglutaryl CoA C27H39N7O20P3S  (cytosol)

12. 3-ketoacyl-CoA thiolase (KAT3), EC 2.3.1.9
   3-Oxooctanoyl-CoA + CoA → Acetyl-CoA + Hexanoyl-CoA (n-C6:0CoA)  (cytosol)
   Genes: SEED_fig_6666666_304741_peg_2219

13. 3-ketoacyl-CoA thiolase (KAT4), EC 2.3.1.9
   3-Oxodecanoyl-CoA + CoA → Acetyl-CoA + Octanoyl-CoA (n-C8:0CoA)  (cytosol)
   Genes: SEED_fig_6666666_304741_peg_2219

14. 3-ketoacyl-CoA thiolase (KAT5), EC 2.3.1.9
   3-Oxododecanoyl-CoA + CoA → Acetyl-CoA + Decanoyl-CoA (n-C10:0CoA)  (cytosol)
   Genes: SEED_fig_6666666_304741_peg_2219

15. 3-ketoacyl-CoA thiolase (KAT6), EC 2.3.1.9
   3-Oxotetradecanoyl-CoA + CoA → Acetyl-CoA + Dodecanoyl-CoA (n-C12:0CoA)  (cytosol)
   Genes: SEED_fig_6666666_304741_peg_2219

16. 3-ketoacyl-CoA thiolase (KAT7), EC 2.3.1.9
   3-Oxohexadecanoyl-CoA + CoA → Acetyl-CoA + Tetradecanoyl-CoA (n-C14:0CoA)  (cytosol)
   Genes: SEED_fig_6666666_304741_peg_2219

17. Nitrogenase (NIT1b_1)
   16 ATP + 16 H2O + 4 Ferredoxin (reduced form 4:2) + Nitrogen → 16 ADP + 6 H+ + H2 + 2 Ammonium + 16 Phosphate + 4 Ferredoxin (oxidized form 4:2)  (cytosol)
   Genes: SEED_fig_6666666_304741_peg_1911

Genes: SEED_fig_6666666_304741_peg_2889, SEED_fig_6666666_304741_peg_2400, SEED_fig_6666666_304741_peg_2680, SEED_fig_6666666_304741_peg_1150, SEED_fig_6666666_304741_peg_2383, SEED_fig_6666666_304741_peg_3233, SEED_fig_6666666_304741_peg_2549, SEED_fig_6666666_304741_peg_608, SEED_fig_6666666_304741_peg_218, SEED_fig_6666666_304741_peg_2169, SEED_fig_6666666_304741_peg_2219, SEED_fig_6666666_304741_peg_1911